AGORA2 Streptococcus pneumoniae GA41301: Drug metabolism
Organism: Streptococcus pneumoniae GA41301
5 reactions and 3 genes.

reaction | equation | compartment | EC | gene rule | PMID
CAP_NR: Chloramphenicol Microbiota nitroreduction | Chloramphenicol + H+ + NADPH ⇌ H2O + NADP+ + Nitrosochloramphenicol | cytosol | - | 760809.3.661.peg | -
CZP_NR: Clonazepam Microbiota nitroreduction | Clonazepam + 3 H+ + 3 NADPH ⇌ 7-Aminoclonazepam + 2 H2O + 3 NADP+ | cytosol | - | 760809.3.661.peg | -
DFDCYTDD: Cytidine Deaminase (Gemcitabine) | Gemcitabine + H2O + H+ → 2,2-Difluorodeoxyuridine + Ammonium | cytosol | - | 760809.3.869.peg | -
GALASE_LACTLe: B-Galactosidase (Lactulose), Extracellular | H2O + Lactulose → D-Fructose + D-Galactose | extracellular space | - | 760809.3.685_8.peg | -
NZP_NR: Nitrazepam Microbiota nitroreduction | 3 H+ + 3 NADPH + Nitrazepam, Benzalin, Neozepam ⇌ 7-Amino Nitrozepam + 2 H2O + 3 NADP+ | cytosol | - | 760809.3.661.peg | -